997873.77 (emmamglass/PATHGENN): Phenylalanine, tyrosine and tryptophan biosynthesis
Organism: Bacteroides caccae CL03T12C61
18 reactions and 22 genes.
The model file names no subsystems; reactions are grouped by the subsystem or pathway that their identifiers have in BiGG, VMH, KEGG or MetaCyc, so a group may be only a fragment of its pathway.
Gene identifiers with a prefix, such as bcac:CGC64_06385, appear to be sequence matches in KEGG and can belong to other species.

1. L-Arogenate hydro-lyase (decarboxylating) (rxn19253_c), EC 4.2.1.51, 4.2.1.91
   Pretyrosine + H+ → L-Phenylalanine + H2O + CO2  (cytosol)
   Genes: bcac:CGC64_06385

2. Shikimate 5-Dehydrogenase (rxn27110_c), EC 1.1.1.25, 1.1.1.282
   Shikimate + NADP ⇌ NADPH + H+ + 3-Dehydroshikimate  (cytosol)
   Genes: bcac:CGC64_07370 or puv:PUV_21100

3. 3-DEHYDROQUINATE-DEHYDRATASE-RXN (rxn30580_c), EC 4.2.1.10
   5-Dehydroquinate ⇌ 3-Dehydroshikimate + H2O  (cytosol)
   Genes: bcac:CGC64_02640 or puv:PUV_21100

4. ATP:shikimate 3-phosphotransferase (rxn38710_c), EC 2.7.1.71
   ATP + Shikimate ⇌ 3-phosphoshikimate + ADP + H+  (cytosol)
   Genes: bcac:CGC64_04560

5. 3-Phosphoshikimate 1-Carboxyvinyltransferase (rxn33166_c), EC 2.5.1.19
   Phosphoenolpyruvate + 3-phosphoshikimate → Phosphate + 5-O--1-Carboxyvinyl-3-phosphoshikimate  (cytosol)
   Genes: elt:FGE20_03965 or bcac:CGC64_00185 or rar:RIA_1481

6. Chorismate Synthase (rxn32460_c), EC 4.2.3.5
   5-O--1-Carboxyvinyl-3-phosphoshikimate → Phosphate + Chorismate  (cytosol)
   Genes: bcac:CGC64_18290

7. Chorismate Mutase (rxn33299_c), EC 5.4.99.5
   Chorismate → Prephenate  (cytosol)
   Genes: bcac:CGC64_06375

8. Prephenate Dehydratase (rxn33346_c), EC 4.2.1.51, 4.2.1.91
   Prephenate + H+ → Phenylpyruvate + H2O + CO2  (cytosol)
   Genes: bcac:CGC64_06385

9. Prephenate Dehydrogenase (rxn33078_c), EC 1.3.1.12
   NAD + Prephenate → NADH + CO2 + p-hydroxyphenylpyruvate  (cytosol)
   Genes: pfus:ADJ77_03710

10. ANS (rxn38043_c), EC 4.1.3.27
   L-Glutamine + Chorismate → Pyruvate + L-Glutamate + H+ + Anthranilate  (cytosol)
   Genes: bcac:CGC64_14390 or bcac:CGC64_14385

11. ANPRT (rxn38274_c), EC 2.4.2.18
   Anthranilate + PRPP → N-5-phosphoribosyl-anthranilate + PPi + H+  (cytosol)
   Genes: daa:AKL17_1428 or bcac:CGC64_14395

12. Pra Isomerase (rxn28082_c), EC 5.3.1.24
   N-5-phosphoribosyl-anthranilate ⇌ 1-(2-carboxyphenylamino)-1-deoxyribulose 5-phosphate  (cytosol)
   Genes: bcac:CGC64_14405

13. 1-(2-Carboxyphenylamino)-1-deoxy-D-ribulose-5-phosphate (rxn33706_c), EC 4.1.1.48
   1-(2-carboxyphenylamino)-1-deoxyribulose 5-phosphate + H+ → H2O + CO2 + Indoleglycerol phosphate  (cytosol)
   Genes: dey:HYN24_12705 or bcac:CGC64_14400

14. (1S,2R)-1-C-(Indol-3-Yl)Glycerol 3-Phosphate D-Glyceraldehyde-3-Phosphate-Lyase (rxn33281_c), EC 4.1.2.8, 4.2.1.20
   Indoleglycerol phosphate ⇌ Glyceraldehyde3-phosphate + indol  (cytosol)
   Genes: bcac:CGC64_14380 or bcac:CGC64_14410 or bcac:CGC64_09250

15. L-Serine hydro-lyase (adding indoleglycerol-phosphate) (rxn30979_c), EC 4.2.1.122, 4.2.1.20
   L-Serine + indol → L-Tryptophan + H2O  (cytosol)
   Genes: bcac:CGC64_14380 or bcac:CGC64_14410 or bcac:CGC64_09250

16. Chorismate Pyruvate-Lyase (Amino-Accepting; Anthranilate-Forming) (rxn32242_c), EC 4.1.3.27
   NH3 + Chorismate → H2O + Pyruvate + H+ + Anthranilate  (cytosol)
   Genes: bcac:CGC64_14390 or bcac:CGC64_14385

17. Phosphoenolpyruvate:D-Erythrose-4-Phosphate C-(1-Carboxyvinyl)Transferase (Phosphate Hydrolysing, 2-Carboxy-2-Oxoethyl-Forming) (rxn01332_c), EC 2.5.1.54, 4.1.2.15
   H2O + Phosphoenolpyruvate + D-Erythrose4-phosphate → DAHP + Phosphate  (cytosol)

18. 3-Dehydroquinate-Synthase-Rxn.D (rxn32559_c), EC 4.2.3.4
   DAHP → Phosphate + 5-Dehydroquinate  (cytosol)
   Genes: bcac:CGC64_06700

Genes: bcac:CGC64_14380, bcac:CGC64_14410, bcac:CGC64_09250, bcac:CGC64_02640, puv:PUV_21100, bcac:CGC64_06385, bcac:CGC64_07370, dey:HYN24_12705, bcac:CGC64_14400, bcac:CGC64_06375, pfus:ADJ77_03710, daa:AKL17_1428, bcac:CGC64_14395, bcac:CGC64_14405, bcac:CGC64_18290, bcac:CGC64_14390, bcac:CGC64_14385, bcac:CGC64_04560, elt:FGE20_03965, bcac:CGC64_00185, rar:RIA_1481, bcac:CGC64_06700